One subsystem of EMBL GEMs Kandleria vitulina DSM 20405, a genome-scale metabolic model of Kandleria vitulina DSM 20405: 20 reactions and 23 genes.
The model file names no subsystems; reactions are grouped by the subsystem or pathway that their identifiers have in BiGG, VMH, KEGG or MetaCyc, so a group may be only a fragment of its pathway.

- L-Aspartate + GTP + IMP => N6-(1,2-Dicarboxyethyl)-AMP + GDP + 2 H+ + Phosphate in the cytosol. Adenylosuccinate synthase (EC 6.3.4.4), encoded by WP_029070068.1.
- N6-(1,2-Dicarboxyethyl)-AMP <=> AMP + Fumarate in the cytosol. Adenylsuccinate lyase (EC 4.3.2.2), encoded by WP_031588477.1.
- (S)-2-[5-Amino-1-(5-phospho-D-ribosyl)imidazole-4-carboxamido]succinate <=> 5-Amino-1-(5-Phospho-D-ribosyl)imidazole-4-carboxamide + Fumarate in the cytosol. Adenylosuccinate lyase (EC 4.3.2.2), encoded by WP_031588477.1.
- 10-Formyltetrahydrofolate + 5-Amino-1-(5-Phospho-D-ribosyl)imidazole-4-carboxamide <=> 5-Formamido-1-(5-phospho-D-ribosyl)imidazole-4-carboxamide + 5,6,7,8-Tetrahydrofolate in the cytosol. Phosphoribosylaminoimidazolecarboxamide formyltransferase (EC 2.1.2.3), encoded by WP_029070122.1 or WP_029070878.1.
- H2O + IMP <=> 5-Formamido-1-(5-phospho-D-ribosyl)imidazole-4-carboxamide in the cytosol. IMP cyclohydrolase (EC 3.5.4.10), encoded by WP_029070122.1 or WP_029070878.1.
- 10-Formyltetrahydrofolate + N1-(5-Phospho-D-ribosyl)glycinamide <=> N2-Formyl-N1-(5-phospho-D-ribosyl)glycinamide + H+ + 5,6,7,8-Tetrahydrofolate in the cytosol. Phosphoribosylglycinamide formyltransferase (EC 2.1.2.2), encoded by WP_029070123.1.
- ATP + N2-Formyl-N1-(5-phospho-D-ribosyl)glycinamide + L-Glutamine + H2O => ADP + 2-(Formamido)-N1-(5-phospho-D-ribosyl)acetamidine + L-Glutamate + H+ + Phosphate in the cytosol. Phosphoribosylformylglycinamidine synthase (EC 6.3.5.3), encoded by WP_031588478.1.
- ATP + 2-(Formamido)-N1-(5-phospho-D-ribosyl)acetamidine => ADP + 5-amino-1-(5-phospho-D-ribosyl)imidazole + 2 H+ + Phosphate in the cytosol. Phosphoribosylaminoimidazole synthase (EC 6.3.3.1), encoded by WP_029070124.1.
- L-Aspartate + Carbamoyl phosphate => N-Carbamoyl-L-aspartate + H+ + Phosphate in the cytosol. Aspartate carbamoyltransferase (EC 2.1.3.2), encoded by WP_029070051.1 and WP_031589560.1.
- (S)-Dihydroorotate + H2O <=> N-Carbamoyl-L-aspartate + H+ in the cytosol. Dihydroorotase (EC 3.5.2.3), encoded by WP_031589665.1.
- ATP + L-Glutamine + H2O + UTP => ADP + CTP + L-Glutamate + 2 H+ + Phosphate in the cytosol. CTP synthase (glutamine) (EC 6.3.4.2), encoded by WP_031589417.1.
- (S)-Dihydroorotate + O2 => Hydrogen peroxide + Orotate in the cytosol. Dihydoorotic acid dehydrogenase  irreversible (EC 1.3.99.11), encoded by WP_029070368.1 and WP_031588781.1.
- Orotidine 5'-phosphate + Diphosphate <=> Orotate + 5-Phospho-alpha-D-ribose 1-diphosphate in the cytosol. Orotate phosphoribosyltransferase (EC 2.4.2.10), encoded by WP_029073226.1.
- L-Glutamine + H2O + 5-Phospho-alpha-D-ribose 1-diphosphate => L-Glutamate + Diphosphate + 5-Phospho-beta-D-ribosylamine in the cytosol. Glutamine phosphoribosyldiphosphate amidotransferase (EC 2.4.2.14), encoded by WP_029071161.1 or WP_031589237.1.
- ATP + Glycine + 5-Phospho-beta-D-ribosylamine <=> ADP + N1-(5-Phospho-D-ribosyl)glycinamide + H+ + Phosphate in the cytosol. Phosphoribosylglycinamide synthase (EC 6.3.4.13), encoded by WP_029070121.1.
- H2O + IMP + Nicotinamide adenine dinucleotide => H+ + Nicotinamide adenine dinucleotide - reduced + Xanthosine 5'-phosphate in the cytosol. IMP dehydrogenase (EC 1.1.1.205), encoded by WP_031588517.1.
- ATP + L-Glutamine + H2O + Xanthosine 5'-phosphate => AMP + L-Glutamate + GMP + 2 H+ + Diphosphate in the cytosol. GMP synthase (EC 6.3.5.2), encoded by WP_029070613.1 or WP_029072976.1.
- DATP + GMP <=> DADP + GDP in the cytosol. Guanylate kinase  GMPdATP (EC 2.7.4.8), encoded by WP_029070451.1.
- H+ + Orotidine 5'-phosphate => CO2 + UMP in the cytosol. Orotidine-5'-phosphate decarboxylase (EC 4.1.1.23), encoded by WP_031589243.1.
- 5-amino-1-(5-phospho-D-ribosyl)imidazole-4-carboxylate + L-Aspartate + ATP => (S)-2-[5-Amino-1-(5-phospho-D-ribosyl)imidazole-4-carboxamido]succinate + ADP + H+ + Phosphate in the cytosol. Phosphoribosylaminoimidazolesuccinocarboxamide synthase (EC 6.3.2.6), encoded by WP_029070125.1.

Genes: WP_031588477.1, WP_029070068.1, WP_029070122.1, WP_029070878.1, WP_029070051.1, WP_031589560.1, WP_031589417.1, WP_029070368.1, WP_031588781.1, WP_031589665.1, WP_029070123.1, WP_029070451.1, WP_029071161.1, WP_031589237.1, WP_029070613.1, WP_029072976.1, WP_031588517.1, WP_031589243.1, WP_029073226.1, WP_029070121.1, WP_029070124.1, WP_029070125.1, WP_031588478.1

Subsystem: Purine and Pyrimidine Biosynthesis